output_orthofinder_from_LF82 (PaulineGHG/aucomana): pentose phosphate pathway (partial)
Organism: an organism or community that the file does not name
3 reactions and 3 genes.

reaction | equation | compartment | EC | gene rule | PMID
ribulose-phosphate 3-epimerase | D-ribulose 5-phosphate ⇌ D-xylulose 5-phosphate | cytosol | - | SF3404 | -
Transketolase 1 | D-sedoheptulose 7-phosphate + D-glyceraldehyde 3-phosphate ⇌ D-ribose 5-phosphate + D-xylulose 5-phosphate | cytosol | - | (SF2925) or (SF2507) | -
Transketolase 2 | D-erythrose 4-phosphate + D-xylulose 5-phosphate ⇌ β-D-fructofuranose 6-phosphate + D-glyceraldehyde 3-phosphate | cytosol | - | SF2507 | -

Genes: SF2925, SF2507, SF3404